645512.3 (emmamglass/ProbioticsAndWomensHealth): Pentose phosphate pathway
Organism: Jonquetella anthropi E3_33 E1
12 reactions and 16 genes.
The model file names no subsystems; reactions are grouped by the subsystem or pathway that their identifiers have in BiGG, VMH, KEGG or MetaCyc, so a group may be only a fragment of its pathway.
Gene identifiers with a prefix, such as llp:GH975_03455, appear to be sequence matches in KEGG and can belong to other species.

1. ATP:2-dehydro-3-deoxy-D-gluconate 6-phosphotransferase, EC 2.7.1.45
   2-keto-3-deoxygluconate + ATP ⇌ 2-Dehydro-3-deoxy-D-galactonate 6-phosphate + ADP + H+  (cytosol)
   Genes: llp:GH975_03455

2. Phosphoglucomutase, EC 5.4.2.2, 5.4.2.7
   Ribose 1-phosphate ⇌ alpha-D-Ribose 5-phosphate  (cytosol)
   Genes: salx:SALLE_v1c03860 or aco:Amico_0419

3. Transketolase, EC 2.2.1.1
   D-Xylulose5-phosphate + alpha-D-Ribose 5-phosphate ⇌ Sedoheptulose7-phosphate + Glyceraldehyde3-phosphate  (cytosol)
   Genes: aco:Amico_1388 or rfa:A3L23_04943 or aco:Amico_1460 or tai:Taci_0485

4. D-Fructose 6-phosphate:D-glyceraldehyde-3-phosphate glycolaldehyde transferase, EC 2.2.1.1
   D-Xylulose5-phosphate + D-Erythrose4-phosphate ⇌ 6-O-phosphonato-beta-D-fructofuranose + Glyceraldehyde3-phosphate  (cytosol)
   Genes: aco:Amico_1388 or rfa:A3L23_04943 or aco:Amico_1460 or tai:Taci_0485

5. 2-Deoxy-D-Ribose-5-Phosphate Acetaldehyde-Lyase (D-Glyceraldehyde-3-Phosphate-Forming), EC 4.1.2.4
   deoxyribose-5-phosphate ⇌ Acetaldehyde + Glyceraldehyde3-phosphate  (cytosol)
   Genes: gsr:GS3922_03660

6. Transaldolase, EC 2.2.1.2
   Glyceraldehyde3-phosphate + Sedoheptulose7-phosphate ⇌ D-fructose-6-phosphate + D-Erythrose4-phosphate  (cytosol)
   Genes: cap:CLDAP_03770

7. D-Arabino-Hex-3-Ulose-6-Phosphate Isomerase, EC 5.3.1.27
   D-arabino-6-Phospho-hex-3-ulose ⇌ 6-O-phosphonato-beta-D-fructofuranose  (cytosol)
   Genes: fro:AALO17_19720

8. ATP:(R)-glycerate 2-phosphotransferase, EC 2.7.1.-, 2.7.1.165, 2.7.1.31
   ATP + Glycerate ⇌ 2-Phospho-D-glycerate + ADP + H+  (cytosol)
   Genes: bbro:BAU06_05970 or caer:CSV91_07250

9. 5-phosphoribose pyrophosphorylase, EC 2.7.6.1
   ATP + ribose-5-phosphate ⇌ AMP + H+ + PRPP  (cytosol)
   Genes: aco:Amico_0746

10. Gluconokinase, EC 2.7.1.12
   GLCN + ATP ⇌ 6-Phospho-D-gluconate + ADP + H+  (cytosol)
   Genes: psj:PSJM300_09350

11. 5-phosphoribose isomerase, EC 5.3.1.6
   ribose-5-phosphate ⇌ D-Ribulose5-phosphate  (cytosol)
   Genes: pcay:FRD00_24375

12. Erythrose-4-Phosphate Epimerase, EC 5.1.3.1
   D-Ribulose5-phosphate ⇌ D-Xylulose5-phosphate  (cytosol)
   Genes: amo:Anamo_1783

Genes: llp:GH975_03455, salx:SALLE_v1c03860, aco:Amico_0419, aco:Amico_1388, rfa:A3L23_04943, aco:Amico_1460, tai:Taci_0485, gsr:GS3922_03660, cap:CLDAP_03770, bbro:BAU06_05970, caer:CSV91_07250, aco:Amico_0746, psj:PSJM300_09350, amo:Anamo_1783, pcay:FRD00_24375, fro:AALO17_19720